Cardiolipin Biosynthesis CL(i-12:0/14:0/i-14:0/a-15:0) (SMP0675969)

Organism: Rattus norvegicus
Category: Metabolite Pathway / Metabolic
Propagated by homology from SMP0231133

Description
Cardiolipin (CL) is an important component of the inner mitochondrial membrane where it constitutes about 20% of the total lipid composition. It is essential for the optimal function of numerous enzymes that are involved in mitochondrial energy metabolism (Wikipedia). Cardiolipin biosynthesis occurs mainly in the mitochondria, but there also exists an alternative synthesis route for CDP-diacylglycerol that takes place in the endoplasmic reticulum. This second route may supplement this pathway. All membrane-localized enzymes are coloured dark green in the image. First, dihydroxyacetone phosphate (or glycerone phosphate) from glycolysis is used by the cytosolic enzyme glycerol-3-phosphate dehydrogenase [NAD(+)] to synthesize sn-glycerol 3-phosphate. Second, the mitochondrial outer membrane enzyme glycerol-3-phosphate acyltransferase esterifies an acyl-group to the sn-1 position of sn-glycerol 3-phosphate to form 1-acyl-sn-glycerol 3-phosphate (lysophosphatidic acid or LPA). Third, the enzyme 1-acyl-sn-glycerol-3-phosphate acyltransferase converts LPA into phosphatidic acid (PA or 1,2-diacyl-sn-glycerol 3-phosphate) by esterifying an acyl-group to the sn-2 position of the glycerol backbone. PA is then transferred to the inner mitochondrial membrane to continue cardiolipin synthesis. Fourth, magnesium-dependent phosphatidate cytidylyltransferase catalyzes the conversion of PA into CDP-diacylglycerol. Fifth, CDP-diacylglycerol--glycerol-3-phosphate 3-phosphatidyltransferase synthesizes phosphatidylglycerophosphate (PGP). Sixth, phosphatidylglycerophosphatase and protein-tyrosine phosphatase dephosphorylates PGP to form phosphatidylglycerol (PG). Last, cardiolipin synthase catalyzes the synthesis of cardiolipin by transferring a phosphatidyl group from a second CDP-diacylglycerol to PG. It requires a divalent metal cation cofactor.

References
PMID 15057822, PMID 22673903, PMID 15489334, PMID 15632090